# Cardiolipin Biosynthesis CL(a-13:0/14:0/19:0/a-21:0) (SMP0309375)

Organism: Mus musculus
Category: Metabolite Pathway / Metabolic

## Summary
Cardiolipin (CL) is an important component of the inner mitochondrial membrane where it constitutes about 20% of the total lipid composition. It is essential for the optimal function of numerous enzymes that are involved in mitochondrial energy metabolism (Wikipedia). Cardiolipin biosynthesis occurs mainly in the mitochondria, but there also exists an alternative synthesis route for CDP-diacylglycerol that takes place in the endoplasmic reticulum. This second route may supplement this pathway. All membrane-localized enzymes are coloured dark green in the image. First, dihydroxyacetone phosphate (or glycerone phosphate) from glycolysis is used by the cytosolic enzyme glycerol-3-phosphate dehydrogenase [NAD(+)] to synthesize sn-glycerol 3-phosphate. Second, the mitochondrial outer membrane enzyme glycerol-3-phosphate acyltransferase esterifies an acyl-group to the sn-1 position of sn-glycerol 3-phosphate to form 1-acyl-sn-glycerol 3-phosphate (lysophosphatidic acid or LPA). Third, the enzyme 1-acyl-sn-glycerol-3-phosphate acyltransferase converts LPA into phosphatidic acid (PA or 1,2-diacyl-sn-glycerol 3-phosphate) by esterifying an acyl-group to the sn-2 position of the glycerol backbone. PA is then transferred to the inner mitochondrial membrane to continue cardiolipin synthesis. Fourth, magnesium-dependent phosphatidate cytidylyltransferase catalyzes the conversion of PA into CDP-diacylglycerol. Fifth, CDP-diacylglycerol--glycerol-3-phosphate 3-phosphatidyltransferase synthesizes phosphatidylglycerophosphate (PGP). Sixth, phosphatidylglycerophosphatase and protein-tyrosine phosphatase dephosphorylates PGP to form phosphatidylglycerol (PG). Last, cardiolipin synthase catalyzes the synthesis of cardiolipin by transferring a phosphatidyl group from a second CDP-diacylglycerol to PG. It requires a divalent metal cation cofactor.

## References
PMID 3027100, PMID 3755721, PMID 3015943, PMID 1721057, PMID 16682971, PMID 16141072